Murein Recycling in Escherichia coli str. K-12 substr. MG1655
Subsystem of tutorialUniversalDb (SBRG/MetPath), a genome-scale metabolic model of Escherichia coli str. K-12 substr. MG1655. It holds 38 reactions and 29 genes.

1. D-alanine-D-alanine dipeptidase (ALAALAD), EC 3.4.13.22
   D-Alanyl-D-alanine + H2O => 2 D-Alanine  (cytosol)
   Genes: ddpX [b1488]

2. Murein D,D-endopeptidase (murein3px4p) (periplasm) (MDDEP2pp)
   H2O + Two disacharide linked murein units, tripeptide crosslinked tetrapeptide (A2pm->D-ala) (middle of chain) => Two linked disacharide tetrapeptide and tripeptide murein units (uncrosslinked, middle of chain)  (periplasm)
   Genes: dacB [b3182] or mepA [b2328] or pbpG [b2134]

3. Murein lytic transglycosylase (murein4p3p) (periplasm) (MLTGY2pp)
   Two linked disacharide tetrapeptide and tripeptide murein units (uncrosslinked, middle of chain) => N-Acetyl-D-glucosamine(anhydrous)N-Acetylmuramyl-tripeptide + N-Acetyl-D-glucosamine(anhydrous)N-Acetylmuramyl-tetrapeptide  (periplasm)
   Genes: emtA [b1193] or mltF [b2558] or mltC [b2963] or slt [b4392] or mltA [b2813] or mltB [b2701]

4. N-Acetyl-D-glucosamine(anhydrous)N-Acetylmuramyl-tripeptide amidase (periplasm) (AGM3PApp)
   N-Acetyl-D-glucosamine(anhydrous)N-Acetylmuramyl-tripeptide + H2O => L-alanine-D-glutamate-meso-2,6-diaminoheptanedioate + N-Acetyl-D-glucosamine(anhydrous)N-Acetylmuramic acid  (periplasm)
   Genes: amiA [b2435] or amiC [b2817] or amiB [b4169]

5. Tripeptide (LalaDgluMdap) transport via ABC system (periplasm) (3PEPTabcpp)
   ATP [cytosol] + H2O [cytosol] + L-alanine-D-glutamate-meso-2,6-diaminoheptanedioate [periplasm] => L-alanine-D-glutamate-meso-2,6-diaminoheptanedioate [cytosol] + ADP [cytosol] + H+ [cytosol] + Phosphate [cytosol]
   Genes: mppA [b1329] and oppB [b1244] and oppC [b1245] and oppD [b1246] and oppF [b1247]

6. L-alanyl-gamma-D-glutamyl-meso-diaminopimelate hydrolase (LADGMDH)
   L-alanine-D-glutamate-meso-2,6-diaminoheptanedioate + H2O => Meso-2,6-Diaminoheptanedioate + L-alanine-D-glutamate  (cytosol)
   Genes: mpaA [b1326]

7. L-alanyl-gamma-glutamate epimerase (ALAGLUE), EC 5.1.1.20
   L-alanine-D-glutamate <=> L-alanine-L-glutamate  (cytosol)
   Genes: ycjG [b1325]

8. L-alanyl-gamma-L-glutamate peptidase (LALGP), EC 3.4.13.18
   L-alanine-L-glutamate + H2O => L-Alanine + L-Glutamate  (cytosol)
   Genes: pepD [b0237]

9. UDP-N-acetylmuramate:L-alanyl-gamma-D-glutamyl-meso-diaminopimelate ligase (UM3PL)
   L-alanine-D-glutamate-meso-2,6-diaminoheptanedioate + ATP + UDP-N-acetylmuramate => ADP + H+ + Phosphate + UDP-N-acetylmuramoyl-L-alanyl-D-gamma-glutamyl-meso-2,6-diaminopimelate  (cytosol)
   Genes: mpl [b4233]

10. GlcNAc-anhMurNAc transport in via proton symport (periplasm) (AGMt2pp)
   N-Acetyl-D-glucosamine(anhydrous)N-Acetylmuramic acid [periplasm] + H+ [periplasm] => N-Acetyl-D-glucosamine(anhydrous)N-Acetylmuramic acid [cytosol] + H+ [cytosol]
   Genes: ampG [b0433]

11. N-Acetyl-D-glucosamine(anhydrous)N-Acetylmuramyl beta -1,4-N-acetylglucosaminidase (AGMH)
   N-Acetyl-D-glucosamine(anhydrous)N-Acetylmuramic acid + H2O => N-Acetyl-D-glucosamine + 1,6-anhydrous-N-Acetylmuramate  (cytosol)
   Genes: nagZ [b1107]

12. N-acetylglucosamine kinase (ACGAMK), EC 2.7.1.59
   N-Acetyl-D-glucosamine + ATP => N-Acetyl-D-glucosamine 6-phosphate + ADP + H+  (cytosol)
   Genes: nagK [b1119]

13. 1,6-anhydrous-N-Acetylmuramate kinase (ANHMK)
   1,6-anhydrous-N-Acetylmuramate + ATP + H2O => N-acetylmuramate 6-phosphate + ADP + H+  (cytosol)
   Genes: anmK [b1640]

14. GlcNAc-anhMurNAc tripeptide transport in via proton symport (periplasm) (AGM3Pt2pp)
   N-Acetyl-D-glucosamine(anhydrous)N-Acetylmuramyl-tripeptide [periplasm] + H+ [periplasm] => N-Acetyl-D-glucosamine(anhydrous)N-Acetylmuramyl-tripeptide [cytosol] + H+ [cytosol]
   Genes: ampG [b0433]

15. N-Acetyl-D-glucosamine(anhydrous)N-Acetylmuramyl-tripeptide amidase (AGM3PA)
   N-Acetyl-D-glucosamine(anhydrous)N-Acetylmuramyl-tripeptide + H2O => L-alanine-D-glutamate-meso-2,6-diaminoheptanedioate + N-Acetyl-D-glucosamine(anhydrous)N-Acetylmuramic acid  (cytosol)
   Genes: ampD [b0110]

16. N-Acetyl-D-glucosamine(anhydrous)N-Acetylmuramyl-tripeptide beta -1,4-N-acetylglucosaminidase (AGM3PH)
   N-Acetyl-D-glucosamine(anhydrous)N-Acetylmuramyl-tripeptide + H2O => N-Acetyl-D-glucosamine + 1,6-anhydrous-N-Acetylmuramyl-tripeptide  (cytosol)
   Genes: nagZ [b1107]

17. Anhydrous-N-Acetylmuramyl-tripeptide amidase (AM3PA)
   1,6-anhydrous-N-Acetylmuramyl-tripeptide + H2O => L-alanine-D-glutamate-meso-2,6-diaminoheptanedioate + 1,6-anhydrous-N-Acetylmuramate  (cytosol)
   Genes: ampD [b0110]

18. N-Acetyl-D-glucosamine(anhydrous)N-Acetylmuramyl-tetrapeptide amidase (periplasm) (AGM4PApp)
   N-Acetyl-D-glucosamine(anhydrous)N-Acetylmuramyl-tetrapeptide + H2O => L-alanine-D-glutamate-meso-2,6-diaminoheptanedioate-D-alanine + N-Acetyl-D-glucosamine(anhydrous)N-Acetylmuramic acid  (periplasm)
   Genes: amiA [b2435] or amiC [b2817] or amiB [b4169]

19. Tetrapeptide L,D-carboxypeptidase (periplasm) (4PCPpp)
   L-alanine-D-glutamate-meso-2,6-diaminoheptanedioate-D-alanine + H2O => L-alanine-D-glutamate-meso-2,6-diaminoheptanedioate + D-Alanine  (periplasm)

20. Tetrapeptide (LalaDgluMdapDala) transport via ABC system (periplasm) (4PEPTabcpp)
   ATP [cytosol] + H2O [cytosol] + L-alanine-D-glutamate-meso-2,6-diaminoheptanedioate-D-alanine [periplasm] => L-alanine-D-glutamate-meso-2,6-diaminoheptanedioate-D-alanine [cytosol] + ADP [cytosol] + H+ [cytosol] + Phosphate [cytosol]
   Genes: oppA [b1243] and oppB [b1244] and oppC [b1245] and oppD [b1246] and oppF [b1247]

21. Tetrapeptide L,D-carboxypeptidase (4PCP)
   L-alanine-D-glutamate-meso-2,6-diaminoheptanedioate-D-alanine + H2O => L-alanine-D-glutamate-meso-2,6-diaminoheptanedioate + D-Alanine  (cytosol)
   Genes: ldcA [b1192]

22. UDP-N-acetylmuramate:L-alanyl-gamma-D-glutamyl-meso-diaminopimelate-D-alanine ligase (UM4PL)
   L-alanine-D-glutamate-meso-2,6-diaminoheptanedioate-D-alanine + ATP + UDP-N-acetylmuramate => ADP + H+ + Phosphate + UDP-N-acetylmuramoyl-L-alanyl-D-gamma-glutamyl-meso-2,6-diaminopimelate-D-alanine  (cytosol)
   Genes: mpl [b4233]

23. UDP-N-acetylmuramoyl-L-alanyl-D-gamma-glutamyl-meso-2,6-diaminopimelate-D-alanine L,D-carboxypeptidase (UM4PCP)
   H2O + UDP-N-acetylmuramoyl-L-alanyl-D-gamma-glutamyl-meso-2,6-diaminopimelate-D-alanine => D-Alanine + UDP-N-acetylmuramoyl-L-alanyl-D-gamma-glutamyl-meso-2,6-diaminopimelate  (cytosol)
   Genes: ldcA [b1192]

24. N-Acetyl-D-glucosamine(anhydrous)N-Acetylmuramyl-tetrapeptide L,D-carboxypeptidase (periplasmic) (AGM4PCPpp)
   N-Acetyl-D-glucosamine(anhydrous)N-Acetylmuramyl-tetrapeptide + H2O => D-Alanine + N-Acetyl-D-glucosamine(anhydrous)N-Acetylmuramyl-tripeptide  (periplasm)

25. GlcNAc-anhMurNAc tetrapeptide transport in via proton symport (periplasm) (AGM4Pt2pp)
   N-Acetyl-D-glucosamine(anhydrous)N-Acetylmuramyl-tetrapeptide [periplasm] + H+ [periplasm] => N-Acetyl-D-glucosamine(anhydrous)N-Acetylmuramyl-tetrapeptide [cytosol] + H+ [cytosol]
   Genes: ampG [b0433]

26. N-Acetyl-D-glucosamine(anhydrous)N-Acetylmuramyl-tetrapeptide amidase (AGM4PA)
   N-Acetyl-D-glucosamine(anhydrous)N-Acetylmuramyl-tetrapeptide + H2O => L-alanine-D-glutamate-meso-2,6-diaminoheptanedioate-D-alanine + N-Acetyl-D-glucosamine(anhydrous)N-Acetylmuramic acid  (cytosol)
   Genes: ampD [b0110]

27. N-Acetyl-D-glucosamine(anhydrous)N-Acetylmuramyl-tetrapeptide L,D-carboxypeptidase (AGM4PCP)
   N-Acetyl-D-glucosamine(anhydrous)N-Acetylmuramyl-tetrapeptide + H2O => D-Alanine + N-Acetyl-D-glucosamine(anhydrous)N-Acetylmuramyl-tripeptide  (cytosol)
   Genes: ldcA [b1192]

28. N-Acetyl-D-glucosamine(anhydrous)N-Acetylmuramyl-tetrapeptide beta -1,4-N-acetylglucosaminidase (AGM4PH)
   N-Acetyl-D-glucosamine(anhydrous)N-Acetylmuramyl-tetrapeptide + H2O => N-Acetyl-D-glucosamine + 1,6-anhydrous-N-Acetylmuramyl-tetrapeptide  (cytosol)
   Genes: nagZ [b1107]

29. Anhydrous-N-Acetylmuramyl-tetrapeptide amidase (AM4PA)
   1,6-anhydrous-N-Acetylmuramyl-tetrapeptide + H2O => L-alanine-D-glutamate-meso-2,6-diaminoheptanedioate-D-alanine + 1,6-anhydrous-N-Acetylmuramate  (cytosol)
   Genes: ampD [b0110]

30. Anhydrous-N-Acetylmuramyl-tetrapeptide L,D-carboxypeptidase (AM4PCP)
   1,6-anhydrous-N-Acetylmuramyl-tetrapeptide + H2O => D-Alanine + 1,6-anhydrous-N-Acetylmuramyl-tripeptide  (cytosol)
   Genes: ldcA [b1192]

31. Murein D,D-endopeptidase (murein5px4p) (periplasm) (MDDEP3pp)
   H2O + Two disacharide linked murein units, pentapeptide crosslinked tetrapeptide (A2pm->D-ala) (middle of chain) => Two linked disacharide pentapeptide and tetrapeptide murein units (uncrosslinked, middle of chain)  (periplasm)
   Genes: dacB [b3182] or mepA [b2328] or pbpG [b2134]

32. Murein D,D-endopeptidase (murein4px4px4p) (periplasm) (MDDEP4pp)
   H2O + Three disacharide linked murein units (tetrapeptide crosslinked tetrapeptide (A2pm->D-ala) & tetrapeptide corsslinked tetrapeptide (A2pm->D-ala)) (middle of chain) => Three disacharide linked murein units (tetrapeptide crosslinked tetrapeptide (A2pm->D-ala), one uncrosslinked tetrapaptide) (middle of chain)  (periplasm)
   Genes: dacB [b3182] or mepA [b2328] or pbpG [b2134]

33. Murein lytic transglycosylase (murein4px4p4p) (periplasm) (MLTGY4pp)
   Three disacharide linked murein units (tetrapeptide crosslinked tetrapeptide (A2pm->D-ala), one uncrosslinked tetrapaptide) (middle of chain) => N-Acetyl-D-glucosamine(anhydrous)N-Acetylmuramyl-tetrapeptide + Two disacharide linked murein units, tetrapeptide corsslinked tetrapeptide (A2pm->D-ala) (middle of chain)  (periplasm)
   Genes: mltB [b2701] or emtA [b1193] or mltC [b2963] or mltF [b2558] or slt [b4392] or mltA [b2813]

34. Murein D,D-endopeptidase (murein4px4p) (periplasm) (MDDEP1pp)
   H2O + Two disacharide linked murein units, tetrapeptide corsslinked tetrapeptide (A2pm->D-ala) (middle of chain) => Two linked disacharide tetrapeptide murein units (uncrosslinked, middle of chain)  (periplasm)
   Genes: dacB [b3182] or mepA [b2328] or pbpG [b2134]

35. Murein lytic transglycosylase (murein4p4p) (periplasm) (MLTGY1pp)
   Two linked disacharide tetrapeptide murein units (uncrosslinked, middle of chain) => 2 N-Acetyl-D-glucosamine(anhydrous)N-Acetylmuramyl-tetrapeptide  (periplasm)
   Genes: mltF [b2558] or mltC [b2963] or slt [b4392] or mltA [b2813] or mltB [b2701] or emtA [b1193]

36. Murein L,D-endopeptidase (murein3px3p) (periplasm) (MLDEP1pp)
   H2O + Two disacharide linked murein units, tripeptide crosslinked tripeptide (A2pm->A2pm) (middle of chain) => Two linked disacharide tripeptide murein units (uncrosslinked, middle of chain)  (periplasm)

37. Murein lytic transglycosylase (murein3p3p) (periplasm) (MLTGY3pp)
   Two linked disacharide tripeptide murein units (uncrosslinked, middle of chain) => 2 N-Acetyl-D-glucosamine(anhydrous)N-Acetylmuramyl-tripeptide  (periplasm)
   Genes: emtA [b1193] or mltC [b2963] or mltF [b2558] or slt [b4392] or mltA [b2813] or mltB [b2701]

38. Murein L,D-endopeptidase (murein5px3p) (periplasm) (MLDEP2pp)
   H2O + Two disacharide linked murein units, pentapeptide corsslinked tripeptide (A2pm->A2pm) (middle of chain) => Two linked disacharide pentapeptide and tripeptide murein units (uncrosslinked, middle of chain)  (periplasm)

Genes: mppA, oppB, oppC, oppD, oppF, ldcA, oppA, nagK, ampD, amiA, amiC, amiB, nagZ, ampG, ddpX, ycjG, anmK, mpaA, pepD, dacB, mepA, pbpG, mltF, mltC, slt, mltA, mltB, emtA, mpl